2-Oxocarboxylic acid metabolism - Nicotiana sylvestris (wood tobacco)
KEGG pathway nsy01210
Organism: Nicotiana sylvestris (wood tobacco) (Eukaryotes > Plants > Eudicots > Nightshade family)
Derived from the reference map by orthology, which does not show that the pathway is active here.
Class: Pathway map

[Valine/isoleucine biosynthesis, pyruvate => valine / 2-oxobutanoate => isoleucine (module M00019, complete in this genome)]
Step 1: Pyruvate => (S)-2-Acetolactate. (S)-2-Acetolactate + CO2 <=> 2 Pyruvate (R00226, EC 2.2.1.6). Catalysed by acetolactate synthase I/II/III large subunit: 104220509; acetolactate synthase I/III small subunit: 104231515, 104236392.
Step 2: (S)-2-Acetolactate <=> 3-Hydroxy-3-methyl-2-oxobutanoic acid (R05071, EC 1.1.1.86). Catalysed by ketol-acid reductoisomerase: 104217500, 104242379.
Step 3: 3-Hydroxy-3-methyl-2-oxobutanoic acid => (R)-2,3-Dihydroxy-3-methylbutanoate. (R)-2,3-Dihydroxy-3-methylbutanoate + NADP+ <=> 3-Hydroxy-3-methyl-2-oxobutanoic acid + NADPH + H+ (R04440, EC 1.1.1.86). Catalysed by ketol-acid reductoisomerase: 104217500, 104242379.
  Alternative to steps 2-3: (S)-2-Acetolactate => (R)-2,3-Dihydroxy-3-methylbutanoate. (R)-2,3-Dihydroxy-3-methylbutanoate + NADP+ <=> (S)-2-Acetolactate + NADPH + H+ (R04439, EC 1.1.1.86). Catalysed by ketol-acid reductoisomerase: 104217500, 104242379.
Step 4: (R)-2,3-Dihydroxy-3-methylbutanoate => 3-Methyl-2-oxobutanoic acid. (R)-2,3-Dihydroxy-3-methylbutanoate <=> 3-Methyl-2-oxobutanoic acid + H2O (R04441, EC 4.2.1.9). Catalysed by dihydroxy-acid dehydratase: 104249680.
Step 5: 3-Methyl-2-oxobutanoic acid <=> L-Valine. L-Valine + 2-Oxoglutarate <=> 3-Methyl-2-oxobutanoic acid + L-Glutamate (R01214, EC 2.6.1.42). Catalysed by branched-chain amino acid aminotransferase: 104211981, 104214635, 104223526, 104226109, 104246287, 104246445, 104247520.
Step 6: New starting compound: 2-Oxobutanoate => (S)-2-Aceto-2-hydroxybutanoate. Pyruvate + 2-Oxobutanoate <=> (S)-2-Aceto-2-hydroxybutanoate + CO2 (R08648, EC 2.2.1.6). Catalysed by acetolactate synthase I/II/III large subunit: 104220509; acetolactate synthase I/III small subunit: 104231515, 104236392.
Step 7: (S)-2-Aceto-2-hydroxybutanoate <=> (R)-3-Hydroxy-3-methyl-2-oxopentanoate (R05069, EC 1.1.1.86). Catalysed by ketol-acid reductoisomerase: 104217500, 104242379.
Step 8: (R)-3-Hydroxy-3-methyl-2-oxopentanoate => (R)-2,3-Dihydroxy-3-methylpentanoate. (R)-2,3-Dihydroxy-3-methylpentanoate + NADP+ <=> (R)-3-Hydroxy-3-methyl-2-oxopentanoate + NADPH + H+ (R05068, EC 1.1.1.86). Catalysed by ketol-acid reductoisomerase: 104217500, 104242379.
Step 9: (R)-2,3-Dihydroxy-3-methylpentanoate => (S)-3-Methyl-2-oxopentanoic acid. (R)-2,3-Dihydroxy-3-methylpentanoate <=> (S)-3-Methyl-2-oxopentanoic acid + H2O (R05070, EC 4.2.1.9). Catalysed by dihydroxy-acid dehydratase: 104249680.
Step 10: (S)-3-Methyl-2-oxopentanoic acid <=> L-Isoleucine. L-Isoleucine + 2-Oxoglutarate <=> (S)-3-Methyl-2-oxopentanoic acid + L-Glutamate (R02199, EC 2.6.1.42). Catalysed by branched-chain amino acid aminotransferase: 104211981, 104214635, 104223526, 104226109, 104246287, 104246445, 104247520.

[Citrate cycle, first carbon oxidation, oxaloacetate => 2-oxoglutarate (module M00010, complete in this genome)]
Step 1: Oxaloacetate + Acetyl-CoA => Citrate. Citrate + CoA <=> Acetyl-CoA + H2O + Oxaloacetate (R00351, EC 2.3.3.1). Catalysed by citrate synthase: 104228294, 104240548.
Step 2: Citrate => Isocitrate. Citrate <=> cis-Aconitate + H2O (R01325, EC 4.2.1.3). Catalysed by aconitate hydratase: 104219955, 104221546, 104235290. Then: Isocitrate <=> cis-Aconitate + H2O (R01900, EC 4.2.1.3). Catalysed by aconitate hydratase: 104219955, 104221546, 104235290. Alternatively: Citrate <=> Isocitrate (R01324, EC 4.2.1.3). Catalysed by aconitate hydratase: 104219955, 104221546, 104235290.
Step 3: Isocitrate => 2-Oxoglutarate. Isocitrate + NADP+ <=> Oxalosuccinate + NADPH + H+ (R01899, EC 1.1.1.42). Catalysed by isocitrate dehydrogenase: 104219254, 104226236, 104229811, 104233900. Then: Oxalosuccinate <=> 2-Oxoglutarate + CO2 (R00268, EC 1.1.1.42). Catalysed by isocitrate dehydrogenase: 104219254, 104226236, 104229811, 104233900. Alternatively: Isocitrate + NADP+ <=> 2-Oxoglutarate + CO2 + NADPH + H+ (R00267, EC 1.1.1.42). Catalysed by isocitrate dehydrogenase: 104219254, 104226236, 104229811, 104233900. Alternatively: Isocitrate + NAD+ <=> 2-Oxoglutarate + CO2 + NADH + H+ (R00709, EC 1.1.1.41). Catalysed by isocitrate dehydrogenase (NAD+): 104219458, 104229441, 104234078.

[Ornithine biosynthesis, glutamate => ornithine (module M00028, complete in this genome)]
Step 1: L-Glutamate => N-Acetyl-L-glutamate. Acetyl-CoA + L-Glutamate <=> CoA + N-Acetyl-L-glutamate (R00259, EC 2.3.1.1). Catalysed by glutamate N-acetyltransferase / amino-acid N-acetyltransferase: 104219972; amino-acid N-acetyltransferase: 104234187, 104246911.
Step 2: N-Acetyl-L-glutamate => N-Acetyl-L-glutamate 5-phosphate. ATP + N-Acetyl-L-glutamate <=> ADP + N-Acetyl-L-glutamate 5-phosphate (R02649, EC 2.7.2.8). Catalysed by acetylglutamate kinase: 104249575.
Step 3: N-Acetyl-L-glutamate 5-phosphate => N-Acetyl-L-glutamate 5-semialdehyde. N-Acetyl-L-glutamate 5-semialdehyde + Orthophosphate + NADP+ <=> N-Acetyl-L-glutamate 5-phosphate + NADPH + H+ (R03443, EC 1.2.1.38). Catalysed by N-acetyl-gamma-glutamyl-phosphate reductase: 104234135.
Step 4: N-Acetyl-L-glutamate 5-semialdehyde => N-Acetylornithine. N-Acetylornithine + 2-Oxoglutarate <=> N-Acetyl-L-glutamate 5-semialdehyde + L-Glutamate (R02283, EC 2.6.1.11). Catalysed by acetylornithine aminotransferase: 104246380.
Step 5: N-Acetylornithine => L-Ornithine. N-Acetylornithine + H2O <=> Acetate + L-Ornithine (R00669, EC 3.5.1.14, 3.5.1.16). Catalysed by acetylornithine deacetylase: 104236977; aminoacylase: 104224953, 104242920. Alternatively: N-Acetylornithine + L-Glutamate <=> L-Ornithine + N-Acetyl-L-glutamate (R02282, EC 2.3.1.35). Catalysed by glutamate N-acetyltransferase / amino-acid N-acetyltransferase: 104219972.

[Leucine biosynthesis, 2-oxoisovalerate => 2-oxoisocaproate (module M00432, complete in this genome)]
Step 1: 3-Methyl-2-oxobutanoic acid + Acetyl-CoA => alpha-Isopropylmalate. alpha-Isopropylmalate + CoA <=> Acetyl-CoA + 3-Methyl-2-oxobutanoic acid + H2O (R01213, EC 2.3.3.13). Catalysed by 2-isopropylmalate synthase: 104219784, 104225991, 104246358.
Step 2: alpha-Isopropylmalate => (2R,3S)-3-Isopropylmalate. alpha-Isopropylmalate <=> 2-Isopropylmaleate + H2O (R03968, EC 4.2.1.33). Catalysed by 3-isopropylmalate/(R)-2-methylmalate dehydratase large subunit: 104212690, 104250131; 3-isopropylmalate/(R)-2-methylmalate dehydratase small subunit: 104219802. Then: (2R,3S)-3-Isopropylmalate <=> 2-Isopropylmaleate + H2O (R04001, EC 4.2.1.33). Catalysed by 3-isopropylmalate/(R)-2-methylmalate dehydratase large subunit: 104212690, 104250131; 3-isopropylmalate/(R)-2-methylmalate dehydratase small subunit: 104219802.
Step 3: (2R,3S)-3-Isopropylmalate => 4-Methyl-2-oxopentanoate. (2R,3S)-3-Isopropylmalate + NAD+ <=> (2S)-2-Isopropyl-3-oxosuccinate + NADH + H+ (R04426, EC 1.1.1.85). Catalysed by 3-isopropylmalate dehydrogenase: 104242144. Then: 4-Methyl-2-oxopentanoate + CO2 <=> (2S)-2-Isopropyl-3-oxosuccinate (R01652). Non-enzymatic.

[Isoleucine biosynthesis, pyruvate => 2-oxobutanoate (module M00535, partly present)]
Step 1: Pyruvate => (R)-2-Methylmalate. Reaction R07399. No gene is listed for this step.
Step 2: (R)-2-Methylmalate => 2-Methylmaleate. (R)-2-Methylmalate <=> 2-Methylmaleate + H2O (R03896, EC 4.2.1.35). Catalysed by 3-isopropylmalate/(R)-2-methylmalate dehydratase large subunit: 104212690, 104250131; 3-isopropylmalate/(R)-2-methylmalate dehydratase small subunit: 104219802.
Step 3: 2-Methylmaleate => D-erythro-3-Methylmalate. 2-Methylmaleate + H2O <=> D-erythro-3-Methylmalate (R03898, EC 4.2.1.35). Catalysed by 3-isopropylmalate/(R)-2-methylmalate dehydratase large subunit: 104212690, 104250131; 3-isopropylmalate/(R)-2-methylmalate dehydratase small subunit: 104219802.
Step 4: D-erythro-3-Methylmalate => 2-Oxobutanoate. 2-Oxobutanoate + CO2 + NADH + H+ <=> D-erythro-3-Methylmalate + NAD+ (R00994, EC 1.1.1.85). Catalysed by 3-isopropylmalate dehydrogenase: 104242144.

[Further reactions]
  L-Aspartate => 4-Phospho-L-aspartate. ATP + L-Aspartate <=> ADP + 4-Phospho-L-aspartate (R00480, EC 2.7.2.4). Catalysed by aspartate kinase: 104230361.
  4-Phospho-L-aspartate => L-Aspartate 4-semialdehyde. L-Aspartate 4-semialdehyde + Orthophosphate + NADP+ <=> 4-Phospho-L-aspartate + NADPH + H+ (R02291, EC 1.2.1.11). Catalysed by aspartate-semialdehyde dehydrogenase: 104230363.
  2-Oxoglutarate <=> L-Glutamate. L-Alanine + 2-Oxoglutarate <=> Pyruvate + L-Glutamate (R00258, EC 2.6.1.2). Catalysed by alanine transaminase: 104232014, 104244390; glutamate--glyoxylate aminotransferase: 104212315, 104216677.
  Links 2-Oxoglutarate + L-Phenylalanine and L-Glutamate + Phenylpyruvate. L-Phenylalanine + 2-Oxoglutarate <=> Phenylpyruvate + L-Glutamate (R00694, EC 2.6.1.1). Catalysed by aspartate aminotransferase, chloroplastic: 104237430; aspartate aminotransferase, cytoplasmic: 104214381, 104231374; aspartate aminotransferase, mitochondrial: 104225333, 104248685.
  Links 2-Oxoglutarate + L-Tyrosine and L-Glutamate + 3-(4-Hydroxyphenyl)pyruvate. L-Tyrosine + 2-Oxoglutarate <=> 3-(4-Hydroxyphenyl)pyruvate + L-Glutamate (R00734, EC 2.6.1.1). Catalysed by aspartate aminotransferase, chloroplastic: 104237430; aspartate aminotransferase, cytoplasmic: 104214381, 104231374; aspartate aminotransferase, mitochondrial: 104225333, 104248685.
  2-Oxoglutarate => Succinyl-CoA. 2-Oxoglutarate + CoA + NAD+ <=> Succinyl-CoA + CO2 + NADH + H+ (R08549, EC 1.2.1.105). Catalysed by 2-oxoglutarate dehydrogenase E1 component: 104213194, 104244628; dihydrolipoyl dehydrogenase: 104214154, 104223186, 104225038, 104240233, 104246152; 2-oxoglutarate dehydrogenase E2 component (dihydrolipoamide succinyltransferase): 104218123, 104248227.
  2-Oxoadipate => Glutaryl-CoA. 2-Oxoadipate + CoA + NAD+ <=> Glutaryl-CoA + CO2 + NADH + H+ (R01933, EC 1.2.1.-). Catalysed by dihydrolipoyl dehydrogenase: 104214154, 104223186, 104225038, 104240233, 104246152; 2-oxoglutarate dehydrogenase E2 component (dihydrolipoamide succinyltransferase): 104218123, 104248227.
  Pyruvate => Acetyl-CoA. Pyruvate + CoA + NAD+ <=> Acetyl-CoA + CO2 + NADH + H+ (R00209, EC 1.2.1.104). Catalysed by pyruvate dehydrogenase E1 component subunit alpha: 104215850, 104232648, 104240579, 104240753; pyruvate dehydrogenase E1 component subunit beta: 104211755, 104227541, 104229379, 104234378, 104249392; dihydrolipoyl dehydrogenase: 104214154, 104223186, 104225038, 104240233, 104246152; pyruvate dehydrogenase E2 component (dihydrolipoyllysine-residue acetyltransferase): 104222549, 104224582, 104229812, 104235087, 104239158, 104241914.
  3-Methyl-2-oxobutanoic acid => 2-Methylpropanoyl-CoA. 3-Methyl-2-oxobutanoic acid + CoA + NAD+ <=> 2-Methylpropanoyl-CoA + CO2 + NADH + H+ (R01210, EC 1.2.1.25). Catalysed by 2-oxoisovalerate dehydrogenase E1 component subunit alpha: 104210097, 104213277, 104228283, 104246660; 2-oxoisovalerate dehydrogenase E1 component subunit beta: 104243639; dihydrolipoyl dehydrogenase: 104214154, 104223186, 104225038, 104240233, 104246152; 2-oxoisovalerate dehydrogenase E2 component (dihydrolipoyl transacylase): 104217437.
  2-Oxobutanoate <=> (S)-2-Aminobutanoate. (S)-2-Aminobutanoate + 2-Oxoglutarate <=> 2-Oxobutanoate + L-Glutamate (R10991, EC 2.6.1.42). Catalysed by branched-chain amino acid aminotransferase: 104211981, 104214635, 104223526, 104226109, 104246287, 104246445, 104247520.
  2-Oxobutanoate <=> (S)-2-Aminobutanoate. L-Alanine + 2-Oxobutanoate <=> Pyruvate + (S)-2-Aminobutanoate (R10992, EC 2.6.1.44). Catalysed by alanine-glyoxylate transaminase / (R)-3-amino-2-methylpropionate-pyruvate transaminase: 104228384, 104231272, 104246307.
  (S)-3-Methyl-2-oxopentanoic acid => (S)-2-Methylbutanoyl-CoA. (S)-3-Methyl-2-oxopentanoic acid + CoA + NAD+ <=> (S)-2-Methylbutanoyl-CoA + CO2 + NADH + H+ (R03171, EC 1.2.1.25). Catalysed by 2-oxoisovalerate dehydrogenase E1 component subunit alpha: 104210097, 104213277, 104228283, 104246660; 2-oxoisovalerate dehydrogenase E1 component subunit beta: 104243639; dihydrolipoyl dehydrogenase: 104214154, 104223186, 104225038, 104240233, 104246152; 2-oxoisovalerate dehydrogenase E2 component (dihydrolipoyl transacylase): 104217437.
  Oxaloacetate <=> L-Aspartate. L-Aspartate + 2-Oxoglutarate <=> Oxaloacetate + L-Glutamate (R00355, EC 2.6.1.1). Catalysed by aspartate aminotransferase, chloroplastic: 104237430; aspartate aminotransferase, cytoplasmic: 104214381, 104231374; aspartate aminotransferase, mitochondrial: 104225333, 104248685.
  alpha-Isopropylmalate => (2R,3S)-3-Isopropylmalate. (2R,3S)-3-Isopropylmalate <=> alpha-Isopropylmalate (R10170, EC 4.2.1.33). Catalysed by 3-isopropylmalate/(R)-2-methylmalate dehydratase large subunit: 104212690, 104250131; 3-isopropylmalate/(R)-2-methylmalate dehydratase small subunit: 104219802.
  (2R,3S)-3-Isopropylmalate => 4-Methyl-2-oxopentanoate. (2R,3S)-3-Isopropylmalate + NAD+ <=> 4-Methyl-2-oxopentanoate + CO2 + NADH + H+ (R10052, EC 1.1.1.85). Catalysed by 3-isopropylmalate dehydrogenase: 104242144.
  4-Methyl-2-oxopentanoate <=> L-Leucine. L-Leucine + 2-Oxoglutarate <=> 4-Methyl-2-oxopentanoate + L-Glutamate (R01090, EC 2.6.1.42). Catalysed by branched-chain amino acid aminotransferase: 104211981, 104214635, 104223526, 104226109, 104246287, 104246445, 104247520.
  4-Methyl-2-oxopentanoate => 3-Methylbutanoyl-CoA. 4-Methyl-2-oxopentanoate + CoA + NAD+ <=> 3-Methylbutanoyl-CoA + CO2 + NADH + H+ (R01651, EC 1.2.1.25). Catalysed by 2-oxoisovalerate dehydrogenase E1 component subunit alpha: 104210097, 104213277, 104228283, 104246660; 2-oxoisovalerate dehydrogenase E1 component subunit beta: 104243639; dihydrolipoyl dehydrogenase: 104214154, 104223186, 104225038, 104240233, 104246152; 2-oxoisovalerate dehydrogenase E2 component (dihydrolipoyl transacylase): 104217437.
  L-Alanine <=> Pyruvate. L-Alanine + Glyoxylate <=> Pyruvate + Glycine (R00369, EC 2.6.1.44). Catalysed by alanine-glyoxylate transaminase / (R)-3-amino-2-methylpropionate-pyruvate transaminase: 104228384, 104231272, 104246307; alanine-glyoxylate transaminase / serine-glyoxylate transaminase / serine-pyruvate transaminase: 104225772; glutamate--glyoxylate aminotransferase: 104212315, 104216677.
  Indolylmethylthiohydroximate => Indolylmethyl-desulfoglucosinolate. Indolylmethylthiohydroximate + UDP-glucose <=> Indolylmethyl-desulfoglucosinolate + UDP (R08164, EC 2.4.1.195). Catalysed by N-hydroxythioamide S-beta-glucosyltransferase: 104244084.
  2-(2'-Methylthio)ethylmalic acid <=> 3-(2'-Methylthio)ethylmalic acid (R08620, EC 4.2.1.170). Catalysed by 3-isopropylmalate/(R)-2-methylmalate dehydratase large subunit: 104212690, 104250131.
  Links 2-Oxo-5-methylthiopentanoic acid and Homomethionine. 2-Oxo-5-methylthiopentanoic acid + L-Amino acid <=> Homomethionine + 2-Oxo acid (R08622, EC 2.6.1.-). Catalysed by branched-chain amino acid aminotransferase: 104211981, 104214635, 104223526, 104226109, 104246287, 104246445, 104247520.
  4-Methylthiobutylthiohydroximate => 3-Methylthiopropyl-desulfoglucosinolate. 4-Methylthiobutylthiohydroximate + UDP-glucose <=> 3-Methylthiopropyl-desulfoglucosinolate + UDP (R08668, EC 2.4.1.195). Catalysed by N-hydroxythioamide S-beta-glucosyltransferase: 104244084.
  2-(3'-Methylthio)propylmalic acid <=> 3-(3'-Methylthio)propylmalic acid (R08624, EC 4.2.1.170). Catalysed by 3-isopropylmalate/(R)-2-methylmalate dehydratase large subunit: 104212690, 104250131.
  Links 2-Oxo-6-methylthiohexanoic acid and Dihomomethionine. 2-Oxo-6-methylthiohexanoic acid + L-Amino acid <=> Dihomomethionine + 2-Oxo acid (R08626, EC 2.6.1.-). Catalysed by branched-chain amino acid aminotransferase: 104211981, 104214635, 104223526, 104226109, 104246287, 104246445, 104247520.
  2-(4'-Methylthio)butylmalic acid <=> 3-(4'-Methylthio)butylmalic acid (R08628, EC 4.2.1.170). Catalysed by 3-isopropylmalate/(R)-2-methylmalate dehydratase large subunit: 104212690, 104250131.
  2-(5'-Methylthio)pentylmalic acid <=> 3-(5'-Methylthio)pentylmalic acid (R08634, EC 4.2.1.170). Catalysed by 3-isopropylmalate/(R)-2-methylmalate dehydratase large subunit: 104212690, 104250131.
  2-(6'-Methylthio)hexylmalic acid <=> 3-(6'-Methylthio)hexylmalic acid (R08641, EC 4.2.1.170). Catalysed by 3-isopropylmalate/(R)-2-methylmalate dehydratase large subunit: 104212690, 104250131.
  2-(7'-Methylthio)heptylmalic acid <=> 3-(7'-Methylthio)heptylmalic acid (R08645, EC 4.2.1.170). Catalysed by 3-isopropylmalate/(R)-2-methylmalate dehydratase large subunit: 104212690, 104250131.
  Phenylacetothiohydroximate => Benzyl-desulfoglucosinolate. UDP-glucose + Phenylacetothiohydroximate <=> UDP + Desulfoglucotropeolin (R03213, EC 2.4.1.195). Catalysed by N-hydroxythioamide S-beta-glucosyltransferase: 104244084.

[Modules complete in this genome]
  Valine/isoleucine biosynthesis, pyruvate => valine / 2-oxobutanoate => isoleucine (M00019)
  Ornithine biosynthesis, glutamate => ornithine (M00028)
  Citrate cycle, first carbon oxidation, oxaloacetate => 2-oxoglutarate (M00010)
  Citrate cycle, second carbon oxidation, 2-oxoglutarate => oxaloacetate (M00011)
  Leucine biosynthesis, 2-oxoisovalerate => 2-oxoisocaproate (M00432)
  Pyruvate oxidation, pyruvate => acetyl-CoA (M00307)
